Lactobacillus casei CRF28 (Tjmoutinho/Lactobacillus): Butanoate metabolism
Organism: Lacticaseibacillus casei CRF28
3 reactions and 4 genes.
The model file names no subsystems; reactions are grouped by the subsystem or pathway that their identifiers have in BiGG, VMH, KEGG or MetaCyc, so a group may be only a fragment of its pathway.

reaction | equation | compartment | EC | gene rule | PMID
(R)-Acetoin racemase | ACTN ⇌ (S)-Acetoin | cytosol | 5.1.2.4 | 1051654_._3_._peg_._1565 or 1051654_._3_._peg_._2896 | -
rxn02527 | NADH + H+ + Butanal ⇌ NAD + n-Butanol | cytosol | 1.1.1.- | 1051654_._3_._peg_._2285 | -
Acetoacetate:CoA ligase (AMP-forming) | ATP + CoA + Acetoacetate → PPi + AMP + H+ + Acetoacetyl-CoA | cytosol | 6.2.1.16 | 1051654_._3_._peg_._2578 | -

Genes: 1051654_._3_._peg_._1565, 1051654_._3_._peg_._2896, 1051654_._3_._peg_._2285, 1051654_._3_._peg_._2578